tRNA charging in an organism or community that the file does not name
Subsystem of output (mishakula-group/BioEMMA_article), a genome-scale metabolic model of an organism or community that the file does not name. It holds 21 reactions and 23 genes.

1. L-Tyrosine:tRNA(Tyr) ligase (AMP-forming) (rxn06280_c0), EC 6.1.1.1
   ATP + L-Tyrosine + tRNA(Tyr) <=> PPi + H+ + AMP + L-Tyrosyl-tRNA(Tyr)  (cytosol)
   Genes: BJKHBEAE_00353

2. L-Alanine:tRNA(Ala) ligase (AMP-forming) (rxn06300_c0), EC 6.1.1.7
   ATP + L-Alanine + tRNA(Ala) <=> PPi + H+ + AMP + L-Alanyl-tRNA  (cytosol)
   Genes: BJKHBEAE_00747

3. L-Arginine:tRNA(Arg) ligase (AMP-forming) (rxn06432_c0), EC 6.1.1.19
   ATP + L-Arginine + tRNA(Arg) <=> PPi + H+ + AMP + L-Arginyl-tRNA  (cytosol)
   Genes: BJKHBEAE_00112

4. L-Aspartate:tRNAAsn ligase (AMP-forming) (rxn06433_c0), EC 6.1.1.23, 6.1.1.12
   ATP + L-Aspartate + tRNA(Asn) => PPi + H+ + AMP + Asp-tRNA(Asn)  (cytosol)
   Genes: BJKHBEAE_00122

5. L-Asparagine:tRNA(Asn) ligase (AMP-forming) (rxn06434_c0), EC 6.1.1.22
   ATP + L-Asparagine + tRNA(Asn) <=> PPi + H+ + AMP + Asn-tRNA(Asn)  (cytosol)
   Genes: BJKHBEAE_00473

6. L-Cysteine:tRNA(Cys) ligase (AMP-forming) (rxn06435_c0), EC 6.1.1.16
   ATP + L-Cysteine + tRNA(Cys) <=> PPi + H+ + AMP + L-Cysteinyl-tRNA(Cys)  (cytosol)
   Genes: BJKHBEAE_03822

7. L-Glutamine:tRNA(Gln) ligase (AMP-forming) (rxn06437_c0), EC 6.1.1.18
   ATP + L-Glutamine + tRNA(Gln) <=> PPi + H+ + AMP + Gln-tRNA(Gln)  (cytosol)
   Genes: BJKHBEAE_03740

8. Glycine:tRNA(Gly) ligase (AMP-forming) (rxn06438_c0), EC 6.1.1.14
   ATP + Glycine + tRNA(Gly) => PPi + H+ + AMP + Glycyl-tRNA(Gly)  (cytosol)
   Genes: BJKHBEAE_02994 and BJKHBEAE_02995

9. L-Histidine:tRNA(His) ligase (AMP-forming) (rxn06439_c0), EC 6.1.1.21
   ATP + L-Histidine + tRNA(His) <=> PPi + H+ + AMP + L-Histidyl-tRNA(His)  (cytosol)
   Genes: BJKHBEAE_01190

10. L-Isoleucine:tRNA(Ile) ligase (AMP-forming) (rxn06440_c0), EC 6.1.1.5
   ATP + L-Isoleucine + tRNA(Ile) => PPi + H+ + AMP + L-Isoleucyl-tRNA(Ile)  (cytosol)
   Genes: BJKHBEAE_01520 or BJKHBEAE_02781

11. L-Leucine:tRNA(Leu) ligase (AMP-forming) (rxn06441_c0), EC 6.1.1.4
   ATP + L-Leucine + tRNA(Leu) <=> PPi + H+ + AMP + L-Leucyl-tRNA  (cytosol)
   Genes: BJKHBEAE_03137

12. L-Methionine:tRNAMet ligase (AMP-forming) (rxn06443_c0), EC 6.1.1.10
   ATP + L-Methionine + tRNA(Met) <=> PPi + H+ + AMP + L-Methionyl-tRNA  (cytosol)
   Genes: BJKHBEAE_02587

13. L-Phenylalanine:tRNA(Ala) ligase (AMP-forming) (rxn06444_c0), EC 6.1.1.20
   ATP + L-Phenylalanine + tRNA(Phe) <=> PPi + H+ + AMP + L-Phenylalanyl-tRNA(Phe)  (cytosol)
   Genes: BJKHBEAE_00274 and BJKHBEAE_00275

14. L-Proline:tRNA(Pro) ligase (AMP-forming) (rxn06445_c0), EC 6.1.1.15
   ATP + L-Proline + tRNA(Pro) <=> PPi + 2 H+ + AMP + L-Prolyl-tRNA(Pro)  (cytosol)
   Genes: BJKHBEAE_01686

15. L-Serine:tRNA(Ser) ligase (AMP-forming) (rxn06446_c0), EC 6.1.1.11
   ATP + L-Serine + tRNA(Ser) <=> PPi + 2 H+ + AMP + L-Seryl-tRNA(Ser)  (cytosol)
   Genes: BJKHBEAE_00510

16. L-Threonine:tRNA(Thr) ligase (AMP-forming) (rxn06447_c0), EC 6.1.1.3
   ATP + L-Threonine + tRNA(Thr) <=> PPi + 2 H+ + AMP + L-Threonyl-tRNA(Thr)  (cytosol)
   Genes: BJKHBEAE_00270

17. L-Tryptophan -tRNA(Trp) ligase (AMP-forming) (rxn06448_c0), EC 6.1.1.2
   ATP + L-Tryptophan + tRNA(Trp) => PPi + H+ + AMP + L-Tryptophanyl-tRNA(Trp)  (cytosol)
   Genes: BJKHBEAE_02723

18. L-Valine:tRNAVal ligase (AMP-forming) (rxn06449_c0), EC 6.1.1.9
   ATP + L-Valine + tRNA(Val) <=> PPi + H+ + AMP + L-Valyl-tRNA(Val)  (cytosol)
   Genes: BJKHBEAE_01520 or BJKHBEAE_02781

19. L-Aspartate:tRNA(Asp) ligase (AMP-forming) (rxn06936_c0), EC 6.1.1.23, 6.1.1.12
   ATP + L-Aspartate + tRNA(Asp) <=> PPi + H+ + AMP + L-Aspartyl-tRNA(Asp)  (cytosol)
   Genes: BJKHBEAE_00122

20. L-Glutamate:tRNA(Glu) ligase (AMP-forming) (rxn06937_c0), EC 6.1.1.17
   ATP + L-Glutamate + tRNA-Glu => PPi + H+ + AMP + L-Glutamyl-tRNA-Glu  (cytosol)
   Genes: BJKHBEAE_04321

21. Lysyl-tRNA synthetase (rxn08857_c0), EC 6.1.1.6
   ATP + L-Lysine + tRNA(Lys) <=> PPi + H+ + AMP + L-Lysine-tRNA (Lys)  (cytosol)
   Genes: BJKHBEAE_01818 or BJKHBEAE_02352

Genes: BJKHBEAE_00353, BJKHBEAE_00747, BJKHBEAE_00112, BJKHBEAE_00122, BJKHBEAE_00473, BJKHBEAE_03822, BJKHBEAE_03740, BJKHBEAE_02994, BJKHBEAE_02995, BJKHBEAE_01190, BJKHBEAE_01520, BJKHBEAE_02781, BJKHBEAE_03137, BJKHBEAE_02587, BJKHBEAE_00274, BJKHBEAE_00275, BJKHBEAE_01686, BJKHBEAE_00510, BJKHBEAE_00270, BJKHBEAE_02723, BJKHBEAE_04321, BJKHBEAE_01818, BJKHBEAE_02352